Pathway: Cobalamin transport and metabolism - Brucella suis bv. 2 Bs364CITA
KEGG pathway bsuc04980
Organism: Brucella suis bv. 2 Bs364CITA (Prokaryotes > Bacteria > Alphaproteobacteria > Brucella)
The steps and any description are KEGG's general ones. This genome's genes are matched to them by orthology.
Class: Organismal Systems > Digestive system

[Interactions and regulation (reference wiring, genes placed by orthology)]
- BSSP2_I1781 [MMAB] activates Cob(II)alamin by binding.
- Cobamide coenzyme activates BSSP2_I1208 [MUT].

[Genes]
- BSSP2_I1781: Cob(I)alamin adenosyltransferase PduO [K00798; EC 2.5.1.17]
- BSSP2_I1208: Methylmalonyl-CoA mutase [K01847; EC 5.4.99.2]
- metH (BSSP2_I0187): 5-methyltetrahydrofolate--homocysteine methyltransferase [K00548; EC 2.1.1.13]
